Glycolysis / Gluconeogenesis in Latilactobacillus curvatus
Subsystem of Lactobacillus curvatus strain FLEC03 (Tjmoutinho/Lactobacillus), a genome-scale metabolic model of Latilactobacillus curvatus. It holds 21 reactions and 30 genes.
The model file names no subsystems; reactions are grouped by the subsystem or pathway that their identifiers have in BiGG, VMH, KEGG or MetaCyc, so a group may be only a fragment of its pathway.

1. ITP:oxaloacetate carboxy-lyase (adding ITP; phosphoenolpyruvate-forming) (rxn00519_c), EC 4.1.1.32
   Oxaloacetate + ITP <=> CO2 + Phosphoenolpyruvate + IDP  (cytosol)
   Genes: 28038__SBML_DOT*SBML_DOT__peg_._644

2. ATP:pyruvate 2-O-phosphotransferase (rxn00148_c), EC 2.7.1.40
   ATP + Pyruvate <=> ADP + Phosphoenolpyruvate + H+  (cytosol)
   Genes: 28038__SBML_DOT*SBML_DOT__peg_._935

3. 2-phospho-D-glycerate hydro-lyase (phosphoenolpyruvate-forming) (rxn00459_c), EC 4.2.1.11
   2-Phospho-D-glycerate <=> H2O + Phosphoenolpyruvate  (cytosol)
   Genes: 28038__SBML_DOT*SBML_DOT__peg_._682

4. Salicin 6-phosphate glucohydrolase (rxn03482_c), EC 3.2.1.86
   H2O + Salicin-6P => beta-D-Glucose 6-phosphate + Saligenin  (cytosol)
   Genes: (28038__SBML_DOT*SBML_DOT__peg_._1554 or 28038__SBML_DOT*SBML_DOT__peg_._1751 or 28038__SBML_DOT*SBML_DOT__peg_._1808 or 28038__SBML_DOT*SBML_DOT__peg_._1812 or 28038__SBML_DOT*SBML_DOT__peg_._218 or 28038__SBML_DOT*SBML_DOT__peg_._219 or 28038__SBML_DOT*SBML_DOT__peg_._392 or 28038__SBML_DOT*SBML_DOT__peg_._396) or (28038__SBML_DOT*SBML_DOT__peg_._1554 or 28038__SBML_DOT*SBML_DOT__peg_._1751 or 28038__SBML_DOT*SBML_DOT__peg_._1808 or 28038__SBML_DOT*SBML_DOT__peg_._1812 or 28038__SBML_DOT*SBML_DOT__peg_._218 or 28038__SBML_DOT*SBML_DOT__peg_._219 or 28038__SBML_DOT*SBML_DOT__peg_._392 or 28038__SBML_DOT*SBML_DOT__peg_._396)

5. beta-D-Glucose 6-phosphate ketol-isomerase (rxn02380_c), EC 5.3.1.9
   beta-D-Glucose 6-phosphate <=> D-fructose-6-phosphate  (cytosol)
   Genes: 28038__SBML_DOT*SBML_DOT__peg_._1138

6. ATP:beta-D-glucose 6-phosphotransferase (rxn01169_c), EC 2.7.1.1, 2.7.1.2
   ATP + beta-D-Glucose <=> ADP + H+ + beta-D-Glucose 6-phosphate  (cytosol)
   Genes: 28038__SBML_DOT*SBML_DOT__peg_._1303

7. alpha-D-Glucose 6-phosphate ketol-isomerase (rxn01977_c), EC 5.1.3.15, 5.3.1.9
   D-glucose-6-phosphate <=> beta-D-Glucose 6-phosphate  (cytosol)
   Genes: 28038__SBML_DOT*SBML_DOT__peg_._1138

8. D-Glyceraldehyde-3-phosphate:NAD+ oxidoreductase(phosphorylating) (rxn00781_c), EC 1.2.1.12, 1.2.1.59
   NAD + Phosphate + Glyceraldehyde3-phosphate <=> NADH + H+ + 1,3-Bisphospho-D-glycerate  (cytosol)
   Genes: 28038__SBML_DOT*SBML_DOT__peg_._679

9. ATP:3-phospho-D-glycerate 1-phosphotransferase (rxn01100_c), EC 2.7.2.3
   ATP + 3-Phosphoglycerate <=> ADP + 1,3-Bisphospho-D-glycerate  (cytosol)
   Genes: 28038__SBML_DOT*SBML_DOT__peg_._680

10. 3-phospho-D-glycerate 1,2-phosphomutase (rxn01216_c), EC 5.4.2.1, 5.4.2.4
   H+ + 1,3-Bisphospho-D-glycerate <=> DPG  (cytosol)
   Genes: 28038__SBML_DOT*SBML_DOT__peg_._519

11. GTP:oxaloacetate carboxy-lyase (adding GTP;phosphoenolpyruvate-forming) (rxn00305_c), EC 4.1.1.32
   Oxaloacetate + GTP => CO2 + GDP + Phosphoenolpyruvate  (cytosol)
   Genes: 28038__SBML_DOT*SBML_DOT__peg_._644

12. (S)-Lactate:NAD+ oxidoreductase (rxn00499_c), EC 1.1.1.27
   NAD + L-Lactate <=> NADH + Pyruvate + H+  (cytosol)
   Genes: 28038__SBML_DOT*SBML_DOT__peg_._1608 or 28038__SBML_DOT*SBML_DOT__peg_._1608

13. pyruvate:thiamin diphosphate acetaldehydetransferase (decarboxylating) (rxn00011_c), EC 1.2.4.1, 2.2.1.6, 4.1.1.1
   Pyruvate + TPP + H+ => CO2 + 2-Hydroxyethyl-ThPP  (cytosol)
   Genes: 28038__SBML_DOT*SBML_DOT__peg_._891 or (28038__SBML_DOT*SBML_DOT__peg_._987 and 28038__SBML_DOT*SBML_DOT__peg_._988)

14. 2-(alpha-Hydroxyethyl)thiamine diphosphate:lipoamide (rxn02342_c), EC 1.2.4.1
   Lipoamide + 2-Hydroxyethyl-ThPP <=> TPP + S-Acetyldihydrolipoamide  (cytosol)
   Genes: 28038__SBML_DOT*SBML_DOT__peg_._987 and 28038__SBML_DOT*SBML_DOT__peg_._988

15. acetyl-CoA:enzyme N6-(dihydrolipoyl)lysine S-acetyltransferase (rxn01871_c), EC 2.3.1.12
   Acetyl-CoA + Dihydrolipoamide <=> CoA + S-Acetyldihydrolipoamide  (cytosol)
   Genes: 28038__SBML_DOT*SBML_DOT__peg_._986

16. D-glyceraldehyde-3-phosphate aldose-ketose-isomerase (rxn00747_c), EC 5.3.1.1
   Glyceraldehyde3-phosphate <=> Glycerone-phosphate  (cytosol)
   Genes: 28038__SBML_DOT*SBML_DOT__peg_._681

17. Arbutin 6-phosphate glucohydrolase (rxn03481_c), EC 3.2.1.86
   H2O + Arbutin-6P => Quinol + beta-D-Glucose 6-phosphate  (cytosol)
   Genes: (28038__SBML_DOT*SBML_DOT__peg_._1554 or 28038__SBML_DOT*SBML_DOT__peg_._1751 or 28038__SBML_DOT*SBML_DOT__peg_._1808 or 28038__SBML_DOT*SBML_DOT__peg_._1812 or 28038__SBML_DOT*SBML_DOT__peg_._218 or 28038__SBML_DOT*SBML_DOT__peg_._219 or 28038__SBML_DOT*SBML_DOT__peg_._392 or 28038__SBML_DOT*SBML_DOT__peg_._396) or (28038__SBML_DOT*SBML_DOT__peg_._1554 or 28038__SBML_DOT*SBML_DOT__peg_._1751 or 28038__SBML_DOT*SBML_DOT__peg_._1808 or 28038__SBML_DOT*SBML_DOT__peg_._1812 or 28038__SBML_DOT*SBML_DOT__peg_._218 or 28038__SBML_DOT*SBML_DOT__peg_._219 or 28038__SBML_DOT*SBML_DOT__peg_._392 or 28038__SBML_DOT*SBML_DOT__peg_._396)

18. 2-Phospho-D-glycerate 2,3-phosphomutase (rxn01106_c), EC 5.4.2.1, 5.4.2.11, 5.4.2.12
   2-Phospho-D-glycerate <=> 3-Phosphoglycerate  (cytosol)
   Genes: 28038__SBML_DOT*SBML_DOT__peg_._189 or 28038__SBML_DOT*SBML_DOT__peg_._62

19. Ethanol:NAD+ oxidoreductase (rxn00543_c), EC 1.1.1.1, 1.1.1.71
   NAD + Ethanol <=> NADH + H+ + Acetaldehyde  (cytosol)
   Genes: (28038__SBML_DOT*SBML_DOT__peg_._1848 or 28038__SBML_DOT*SBML_DOT__peg_._352 or 28038__SBML_DOT*SBML_DOT__peg_._545 or 28038__SBML_DOT*SBML_DOT__peg_._865) or (28038__SBML_DOT*SBML_DOT__peg_._1848 or 28038__SBML_DOT*SBML_DOT__peg_._352 or 28038__SBML_DOT*SBML_DOT__peg_._545 or 28038__SBML_DOT*SBML_DOT__peg_._865)

20. alpha-D-Glucose 1-phosphate 1,6-phosphomutase (rxn00704_c), EC 5.4.2.2, 5.4.2.5
   Glucose-1-phosphate <=> D-glucose-6-phosphate  (cytosol)
   Genes: 28038__SBML_DOT*SBML_DOT__peg_._103

21. D-glucose 1-epimerase (rxn01171_c), EC 5.1.3.3
   D-Glucose <=> beta-D-Glucose  (cytosol)
   Genes: 28038__SBML_DOT*SBML_DOT__peg_._1032

Genes: 28038__SBML_DOT*SBML_DOT__peg_._987, 28038__SBML_DOT*SBML_DOT__peg_._988, 28038__SBML_DOT*SBML_DOT__peg_._644, 28038__SBML_DOT*SBML_DOT__peg_._935, 28038__SBML_DOT*SBML_DOT__peg_._1554, 28038__SBML_DOT*SBML_DOT__peg_._1751, 28038__SBML_DOT*SBML_DOT__peg_._1808, 28038__SBML_DOT*SBML_DOT__peg_._1812, 28038__SBML_DOT*SBML_DOT__peg_._218, 28038__SBML_DOT*SBML_DOT__peg_._219, 28038__SBML_DOT*SBML_DOT__peg_._392, 28038__SBML_DOT*SBML_DOT__peg_._396, 28038__SBML_DOT*SBML_DOT__peg_._679, 28038__SBML_DOT*SBML_DOT__peg_._1138, 28038__SBML_DOT*SBML_DOT__peg_._1608, 28038__SBML_DOT*SBML_DOT__peg_._681, 28038__SBML_DOT*SBML_DOT__peg_._986, 28038__SBML_DOT*SBML_DOT__peg_._1303, 28038__SBML_DOT*SBML_DOT__peg_._680, 28038__SBML_DOT*SBML_DOT__peg_._189, 28038__SBML_DOT*SBML_DOT__peg_._62, 28038__SBML_DOT*SBML_DOT__peg_._1848, 28038__SBML_DOT*SBML_DOT__peg_._352, 28038__SBML_DOT*SBML_DOT__peg_._545, 28038__SBML_DOT*SBML_DOT__peg_._865, 28038__SBML_DOT*SBML_DOT__peg_._891, 28038__SBML_DOT*SBML_DOT__peg_._682, 28038__SBML_DOT*SBML_DOT__peg_._519, 28038__SBML_DOT*SBML_DOT__peg_._103, 28038__SBML_DOT*SBML_DOT__peg_._1032